MD3_refined (SystemsBioinformatics/pub-data): Alternate Carbon Metabolism
Organism: Lactiplantibacillus plantarum WCFS1
38 reactions and 36 genes.

1. Dihydropteridine reductase (NADH), EC 1.5.1.34
   6,7-Dihydropteridine + 3 H+ + NADH → NAD+ + 5,6,7,8-tetrahydropteridine  (cytosol)

2. Tricarballylate oxidase
   Ubiquinone-8 + Tricarballylate → Cis-Aconitate + Ubiquinol-8  (cytosol)
   Genes: lp_0952

3. Dihydroxyacetone phosphotransferase, EC 2.7.1.121
   Dihydroxyacetone + Phosphoenolpyruvate → Dihydroxyacetone phosphate + Pyruvate  (cytosol)
   Genes: lp_0169 and lp_1274 and lp_0170 and lp_0166 and lp_1273

4. Glycerol-3-phosphatase, EC 3.1.3.21
   Glycerol 3-phosphate + H2O → Glycerol + Phosphate  (cytosol)
   Genes: lp_0395 or lp_2235

5. 2-O-alpha-mannosyl-6-phosphate-D-glycerate hydrolase, EC 3.2.1.170
   H2O + 2(alpha-D-Mannosyl-6-phosphate)-D-glycerate → (R)-Glycerate + D-Mannose 6-phosphate  (cytosol)
   Genes: lp_3631

6. Mannose 6-phosphate phosphatase
   H2O + D-Mannose 6-phosphate → D-Mannose + Phosphate  (cytosol)
   Genes: lp_0395 or lp_3078 or lp_0026 or lp_0475

7. 3-keto-L-gulonate kinase, EC 2.7.1.53
   3-Dehydro-L-gulonate + ATP → 3-keto-L-gulonate-6-phosphate + ADP + H+  (cytosol)

8. Mannitol-1-phosphate 5-dehydrogenase, EC 1.1.1.17
   D-Mannitol 1-phosphate + NAD+ ⇌ D-Fructose 6-phosphate + H+ + NADH  (cytosol)
   Genes: lp_0233

9. D-fructose 6-phosphate phosphatase
   D-Fructose 6-phosphate + H2O → D-Fructose + Phosphate  (cytosol)
   Genes: lp_0395 or lp_0026 or lp_0475

10. 2 deoxyglucose 6 phosphatase, EC 3.1.3.68
   2 Deoxy D glucose 6 phosphate + H2O → 2 Deoxy D glucose + Phosphate  (cytosol)
   Genes: lp_0026 or lp_3078 or lp_2787

11. Cinnamate dioxygenase, EC 1.14.12.19
   Trans-Cinnamate + H+ + NADH + O2 → Cis-3-(3-carboxyethenyl)-3,5-cyclohexadiene-1,2-diol + NAD+  (cytosol)
   Genes: lp_3572

12. Phenylpropanoate Dioxygenase, EC 1.14.12.19
   H+ + NADH + O2 + Phenylpropanoate → Cis-3-(3-carboxyethyl)-3,5-cyclohexadiene-1,2-diol + NAD+  (cytosol)
   Genes: lp_3572

13. Lyxose isomerase, EC 5.3.1.-
   L-Lyxose → L-Xylulose  (cytosol)
   Genes: lp_3593

14. Ureidoglycolate dehydrogenase, EC 1.1.1.154, 1.1.1.350
   NAD+ + (-)-Ureidoglycolate → H+ + NADH + Oxalureate  (cytosol)
   Genes: lp_1082

15. Propanoyl-CoA:NADP+ 2-oxidoreductase, EC 1.3.1.-, 1.3.1.84
   NADP+ + Propanoyl-CoA ⇌ H+ + NADPH + Propenoyl-CoA  (cytosol)
   Genes: lp_3069

16. Erythrose-4-phosphate phosphatase
   D-Erythrose 4-phosphate + H2O → D-erythrose + Phosphate  (cytosol)
   Genes: lp_0395 or lp_0026 or lp_3078

17. L(+)-tartrate dehydratase, EC 4.2.1.32
   L-tartrate → H2O + Oxaloacetate  (cytosol)
   Genes: lp_1089 and lp_1090

18. Maltose O-acetyltransferase, EC 2.3.1.79
   Acetyl-CoA + Maltose → Acetyl-maltose + CoA  (cytosol)
   Genes: lp_2861

19. Adenosine hydrolase, EC 3.2.2.1, 3.2.2.7, 3.2.2.8
   Adenosine + H2O → Adenine + D-Ribose  (cytosol)
   Genes: lp_0363

20. Ribokinase, EC 2.7.1.15
   ATP + D-Ribose → ADP + H+ + Alpha-D-Ribose 5-phosphate  (cytosol)
   Genes: lp_0500

21. Ribose 5-phosphate phosphatase
   H2O + Alpha-D-Ribose 5-phosphate → Phosphate + D-Ribose  (cytosol)
   Genes: lp_0395 or lp_0475 or lp_2235

22. 2,5-diketo-D-gluconate reductase
   2,5-diketo-D-gluconate + H+ + NADPH → 2-Dehydro-L-gulonate + NADP+  (cytosol)
   Genes: lp_0221

23. Deoxyribose-phosphate aldolase, EC 4.1.2.4
   2-Deoxy-D-ribose 5-phosphate → Acetaldehyde + Glyceraldehyde 3-phosphate  (cytosol)
   Genes: lp_0497

24. Aldehyde dehydrogenase (acetaldehyde, NADP), EC 1.2.1.-, 1.2.1.4, 1.2.1.5
   Acetaldehyde + H2O + NADP+ → Acetate + 2 H+ + NADPH  (cytosol)
   Genes: lp_1668 or lp_3045

25. Glyceraldehyde-3-phosphate phosphatase
   Glyceraldehyde 3-phosphate + H2O → D-Glyceraldehyde + Phosphate  (cytosol)
   Genes: lp_3078

26. Ring 1,2-phenylacetyl-CoA epoxidase (NADPH)
   H+ + NADPH + O2 + Phenylacetyl-CoA → H2O + NADP+ + Ring 1,2-epoxyphenylacetyl-CoA  (cytosol)
   Genes: lp_1088

27. Dihydropteridine reductase, EC 1.5.1.34
   6,7-Dihydropteridine + 3 H+ + NADPH → NADP+ + 5,6,7,8-tetrahydropteridine  (cytosol)

28. Uridine hydrolase, EC 3.2.2.3
   H2O + Uridine → D-Ribose + Uracil  (cytosol)
   Genes: lp_3615 or lp_0363

29. N-acetylmuramate 6-phosphate hydrolase, EC 4.2.1.126
   N-acetylmuramate 6-phosphate + H2O → N-Acetyl-D-glucosamine 6-phosphate + D-Lactate  (cytosol)
   Genes: lp_3523

30. Arbutin 6-phosphate glucohydrolase, EC 3.2.1.86
   Arbutin 6-phosphate + H2O → D-Glucose 6-phosphate + Hydroquinone  (cytosol)
   Genes: lp_2777

31. Cytidine hydrolase, EC 3.2.2.3, 3.2.2.8
   Cytidine + H2O → Cytosine + D-Ribose  (cytosol)
   Genes: lp_3615 or lp_0363

32. 1-O-Methyl-Beta-D-glucuronidase
   H2O + 1-O-methyl-Beta-D-glucuronate → D-Glucuronate + Methanol  (cytosol)
   Genes: lp_3483

33. D-fructose 1-phosphate phosphatase
   D-Fructose 1-phosphate + H2O → D-Fructose + Phosphate  (cytosol)
   Genes: lp_0395 or lp_0475

34. Ketoinositol reductase
   Myo-Inositol + NADP+ ⇌ 2-Inosose + H+ + NADPH  (cytosol)
   Genes: lp_3606 or lp_3612

35. D-glucose O-acetyltransferase, EC 2.3.1.79
   Acetyl-CoA + D-Glucose ⇌ 6-Acetyl-D-glucose + CoA  (cytosol)
   Genes: lp_3553

36. L-rhamnose isomerase, EC 5.3.1.14
   L-Rhamnose ⇌ L-Rhamnulose  (cytosol)
   Genes: lp_3593

37. 5-keto-D-gluconate 5-reductase
   D-Gluconate + NAD+ ⇌ 5-Dehydro-D-gluconate + H+ + NADH  (cytosol)
   Genes: lp_3500

38. 5-dehydro-D-gluconate reductase, EC 1.1.1.-, 1.1.1.69
   5-Dehydro-D-gluconate + H+ + NADPH → D-Gluconate + NADP+  (cytosol)
   Genes: lp_3500